Exchange/demand reaction in Streptococcus agalactiae GB00884
Subsystem of AGORA2 Streptococcus agalactiae GB00884, a genome-scale metabolic model of Streptococcus agalactiae GB00884, version 2.01. It holds 478 reactions and 124 genes.

1. Demand for ATP, Cytosolic
   ATP + H2O => ADP + H+ + phosphate  (cytosol)

2. DNA replication
   => DNA replication  (cytosol)
   Genes: SAG0344_RS113770 and (WP_001152975.1 or SAG0344_RS114770) and unknown gene and SAG0344_RS118200 and (SAG0344_RS115605 or WP_000246611.1) and SAG0344_RS111955 and (WP_000734875.1 or SAG0344_RS119940 or WP_000196869.1) and (gyrB or SAG0344_RS111450 or QOR44_RS03030) and (dnaA or SAG0344_RS116080) and SAG0344_RS114075 and SAG0344_RS114370 and SAG0344_RS112600 and unknown gene and SAG0344_RS116000 and SAG0344_RS118195 and (QOR44_RS07790 or SAG0344_RS116650) and (WP_000609374.1 or SAG0344_RS111675 or SAG0344_RS111670 or SAG0344_RS117180) and (SAG0344_RS121000 or SAG0344_RS114675) and SAG0344_RS118125 and SAG0344_RS116770 and SAG0344_RS114270 and (SAG0344_RS116645 or WP_000221690.1) and SAG0344_RS116075

3. Protein biosynthesis
   => Protein biosynthesis  (cytosol)
   Genes: SAG0344_RS117750 and SAG0344_RS117660 and SAG0344_RS117675 and SAG0344_RS114465 and SAG0344_RS117635 and SAG0344_RS111185 and SAG0344_RS115935 and unknown gene and SAG0344_RS112375 and SAG0344_RS113705 and SAG0344_RS116135 and SAG0344_RS116370 and SAG0344_RS114980 and SAG0344_RS117575 and SAG0344_RS116285 and SAG0344_RS111850 and (SAG0344_RS112605 or fmt) and SAG0344_RS113150 and SAG0344_RS117715 and SAG0344_RS113125 and SAG0344_RS111260 and SAG0344_RS117755 and SAG0344_RS117670 and SAG0344_RS116995 and SAG0344_RS117680 and SAG0344_RS117725 and SAG0344_RS120235 and SAG0344_RS111805 and unknown gene and SAG0344_RS116020 and SAG0344_RS117745 and SAG0344_RS121050 and SAG0344_RS120165 and SAG0344_RS111775 and SAG0344_RS116985 and SAG0344_RS120545 and SAG0344_RS120160 and SAG0344_RS116365 and SAG0344_RS113895 and SAG0344_RS120225 and SAG0344_RS117705 and SAG0344_RS117185 and SAG0344_RS117620 and SAG0344_RS114475 and SAG0344_RS112385 and SAG0344_RS112240 and SAG0344_RS114180 and SAG0344_RS113095 and SAG0344_RS116380 and SAG0344_RS117700 and SAG0344_RS117720 and SAG0344_RS119930 and SAG0344_RS116375 and SAG0344_RS117665 and SAG0344_RS117455 and SAG0344_RS116400 and SAG0344_RS117460 and SAG0344_RS113340 and SAG0344_RS117740 and SAG0344_RS116990 and SAG0344_RS117730 and SAG0344_RS117630 and SAG0344_RS117735 and (SAG0344_RS117380 or SAG0344_RS117685) and SAG0344_RS120285 and SAG0344_RS117175 and SAG0344_RS117695 and SAG0344_RS118550 and SAG0344_RS117655 and SAG0344_RS119540 and SAG0344_RS113100 and SAG0344_RS112050 and SAG0344_RS117710 and SAG0344_RS114720 and SAG0344_RS120540 and SAG0344_RS116270 and SAG0344_RS117690

4. RNA transcription
   => RNA transcription  (cytosol)
   Genes: unknown genes and SAG0344_RS113745 and SAG0344_RS120375 and SAG0344_RS113750 and SAG0344_RS120310 and SAG0344_RS113765 and (SAG0344_RS119945 or rpoD) and SAG0344_RS117625 and (SAG0344_RS118810 or WP_000754611.1) and SAG0344_RS113330 and SAG0344_RS113325 and SAG0344_RS118665

Boundary reactions, cytosol, leaves the system: 5-deoxyribose; 5-Methylthio-D-ribose; Hydroquinone; Sodium; Biotin; 5-Deoxyadenosine; teichuronic acid (GlcA + GalNac, 45 repeating unit).

Boundary reactions, cytosol, both ways: 4,5-dihydroxy-2,3-pentanedione; Produced biomass; Peptidoglycan polymer (n-1 subunits); Sulfur.

Boundary reactions, extracellular space, both ways: 1-hydroxy S-ibuprofen; 1-hydroxy S-ibuprofen-glucuronide; 1-OH-midazolam-glucuronide; 1-OH-midazolam; meso-2,6-Diaminoheptanedioate; 2-hydroxy-atorvastatin-acid / ortho-hydroxy-atorvastatin acid; 2-hydroxy-atorvastatin-acyl-glucuronide; 2-hydroxy-atorvastatin-lactone / ortho-hydroxy-atorvastatin lactone; 2-hydroxy-atorvastatin-lactone-glucuronide; 2-hydroxy-S-ibuprofen; 2-hydroxy S-ibuprofen-glucuronide; 2-Hydroxycarbamazepine; 2-Hydroxy Carbamazepine Glucuronide; 2-Hydroxymetronidazole; 2-Hydroxymetronidazole Glucuronide; 3-hydroxy S-ibuprofen; 3-hydroxy S-ibuprofen-glucuronide; 3-methoxy-acetaminophen; 3-Hydroxycarbamazepine; 3-Hydroxy Carbamazepine Glucuronide; 3-Hydroxydesloratadine; 3-Hydroxydesloratadine Glucuronide; 3-Hydroxy N-Desethylamiodarone (3-Hydroxy_MDEA) (M8); 3-Hydroxy N-Desethylamiodarone Glucuronide (3-Hydroxy_MDEA_Glc) (M15); 3-Hydroxymorphinan; 3-Hydroxymorphinan O-Glucuronide; 4-Amino-5-hydroxymethyl-2-methylpyrimidine; 4-Dehydroxytempol; 4-Dehydroxytempol 1-O-Glucuronide; 4-OH-midazolam-glucuronide; 4-Hydroxydiclofenac; 4-Hydroxydiclofenac Glucuronide; 4-Hydroxybenzyl Ketoprofen; 4-Hydroxybenzyl Ketoprofen Glucuronide; 4-Hydroxy Levamisole (M1); 4-Hydroxy Levamisole Glucuronide; 4-Hydroxymethamphetamine; 4-Hydroxymethamphetamine Glucuronide; 4-Hydroxypropanolol; 4-Hydroxypropranolol Glucuronide; 4-Hydroxytriazolam; 4-Hydroxy Triazolam Glucuronide; 4-Hydroxyvoriconazole; 4-Hydroxyvoriconazole Glucuronide; 4-OH-midazolam; 5-Hydroxy-Sulfapyridine; 5-Hydroxy-Sulfapyridine-O-Glucuronide; 5-hydroxy-fluvastatin; 5-hydroxy-fluvastatin-glucuronide; 6-beta-OH-gliclazide; 6-beta-OH-gliclazide-glucuronide; 6-hydroxy-fluvastatin; 6-hydroxy-fluvastatin-glucuronide; 7-Aminoclonazepam; 7-beta-OH-gliclazide; 7-beta-OH-gliclazide-glucuronide; 7-hydroxy-Efavirenz; 7-hydroxy-Efavirenz Glucuronide; 8,14-Dihydroxyefavirenz; 8,14-Dihydroxyefavirenz Glucuronide; 8-hydroxy-Efavirenz; 8-hydroxy-Efavirenz Glucuronide; chenodeoxycholate; N-Hydroxylated Phenacetin; N-Hydroxylated Phenacetin Glucuronide; R-6-Hydroxywarfarin; R-6-Hydroxywarfarin Glucuronate; R-7-Hydroxywarfarin; R-7-Hydroxy Warfarin Glucuronate; R-8-Hydroxywarfarin; R-8-Hydroxywarfarin Glucuronate; S-4-Hydroxywarfarin; S-4-Hydroxywarfarin Glucuronate; S-6-Hydroxywarfarin; S-6-Hydroxywarfarin Glucuronate; Acetate; Acetyl 4-Aminobenzoylglycine; Acetyl 4-Aminobenzoylglycine Glucuronide; Acetaldehyde; N-acetyl-D-glucosamine; acetaminophen/ paracetamol; Acetaminophen Glucuronide; Acetaminophen glucuronide; N-acetylneuraminate; (R)-Acetoin; Adenine; Adenosylcobalamin; L-alanine; L-alanyl-L-aspartate; L-alanyl-L-glutamine; L-alanyl-L-glutamate; L-alanylglycine; L-alanyl-L-histidine; L-alanyl-L-leucine; L-alanyl-L-threonine; 4-Hydroxyalprazolam; 4-Hydroxyalprazolam Glucuronide; Alpha-Hydroxyalprazolam; Alpha-Hydroxyalprazolam Glucuronide; Desmethylalfentanil (AM14); Desmethylalfentanil Glucuronide (AM14 Glucuronide); AM1c (cyclosporine); AM1c-glucuronide (cyclosporine); N-(4-Hydroxyphenyl)Propanamide (AM5); N-(4-Hydroxyphenyl)Propanamide Glucuronide (AM5 Glucuronide); Desmethylnoralfentanil (AM6); Desmethylnoralfentanil Glucuronide (AM6 Glucuronide); Amiodarone; Carboxylamiodarone (M12); Carboxylamiodarone Glucuronide (M19); Amiodarone Glucuronide (M16); 4-Aminobenzoylglycine; 4-Aminobenzoylglycine Glucuronide; Oxidation Product Of M3 M6; Amantadine M6 Glucuronide; 7-Amino Nitrozepam; L-arabinose; Arbutin; L-arginine; Arsenobetaine; L-asparagine; L-aspartate; atorvastatin-acid; atorvastatin-acyl-glucuronide / G2; atorvastatin-ether-glucuronide -G1; atorvastatin-lactone; atorvastatin-lactone-ether-glucuronide / G3; (Bis-(P-Hydroxyphenyl)-Pyridyl-2-Methane; Bis-(P-Hydroxy-Phenyl)-Pyridyl-2-Methane Glucuronide; BILR 355; BILR M10; BILR M12; BILR M14; BILR M15; BILR M16; BILR M7; Bosentan; Bosentan Glucuronide; Biotin; benzoate; Benzoic Acid Glucuronide; calcium(2+); S-carboxy ibuprofen; S-carboxy ibuprofen glucuronide; Carbamazepine; Carbamazepine Glucuronide; Cadmium; CD6168; CD6168 Glucuronide; cellobiose.

Boundary reactions, extracellular space, both ways: L-cysteinylglycine; Chloramphenicol; Chloramphenicol 3-Glucuronide; Choline; Cholate; Choline sulfate; Citrate; Chloride; Celecoxib; Carboxycelecoxib; Carboxycelecoxib Glucuronide; Celecoxib Glucuronide; Clopidogrel Carboxylic Acid; Clopidogrel Acyl-Beta-D-Glucuronide; Carbon dioxide; Co2+; L-Carnitine; cerivastatin-M1; cerivastatin-M23; crotonobetaine; Cu2+; cerivastatin-M1-glucuronide; cerivastatin-M23-glucuronide; L-cysteine; Clonazepam; Deaminated Amiodarone (M5); Deaminated Amiodarone Glucuronide (M14); Diclofenac; Diclofenac Acyl Glucuronide; deoxycholic acid; Di-N-Desethylamiodarone (DDEA); Di-N-Desethylamiodarone Glucuronide Conjugate (DDEA_Glc); Desmethylastemizole; Desmethylastemozole Glucuronide; Gemcitabine; 2,2-Difluorodeoxyuridine; glycochenodeoxycholate; 1,4-Dihydroxy-2-naphthoate; Diacetyl; Digoxin; Digoxin 16-Glucuronide; Deleobuvir; Deleobuvir Glucuronide; 5-O-Desmethyl Donepezil; 6-O-Desmethyldonepezil; Donepezil Metabolite M11; Donepezil Metabolite M12; Donepezil Metabolite M13; Donepezil Metabolite M14; Donepezil Metabolite M9; Etravarine Dihydroxylated (M4, M5, M6); Etravarine Dihydroxylated Glucuronide; Dihydroxyvoriconazole; Dihydroxyvoriconazole Glucuronide; 2-deoxy-D-ribose; Dextrorphan; Dextrorphan O-Glucuronide; Efavirenz; Efavirenz Glucuronide; Eltrombopag; Eltrombopag Glucuronide (M2); Eltrombopag M3 (Glucuronide Conjugate); Eltrombopag M4 (Glucuronide Conjugate); Estradiol c; Estriol c; Estrone cytosol; Ethanol; Ezetimibe; Ezetimibe Glucuronide; Fe2+; Fe3+; Ferrichrome; Folate; Formate; D-Fructose; fluvastatin; fluvstatin-glucuronide; des-isopropyl-dihydro-fluvastatin-tetranor; des-isopropyl-dihydro-fluvastatin-tetranor-glucuronide; D-Galactose; galactitol; D-Glucosamine; gamma-butyrobetaine; glycocholate; glucuronide-conjugate of 3-methoxy-acetaminophen; D-glucose; D-glucuronate; L-glutamine; Galantamine; Galantamine Glucuronide; L-glutamate; Glycine; Glycyl-L-asparagine; Glycyl-L-aspartate; glycine betaine; Glycerol; Glycerol 3-phosphate; Gly-Cys; Glycyl-L-glutamine; Glycyl-L-glutamate; Glycylleucine; Glycyl-L-methionine; Glycylphenylalanine; Glycylproline; Glycyl-L-tyrosine; Gemfibrozil; Gemfibrozil 1-O-Beta-Glucuronide; Gemfibrozil M1 (4-Ring Hydroxylated Metabolite); Gemfibrozil M2 (Benzyl Alcohol Metabolite); Gemfibrozil M3 (Benzoic Acid Metabolite); M3 Glucuronide; M2 Glucuronide; M1 Glucuronide; glucuronide-thiomethyl-acetaminophen conjugate; proton; Water; Hydrogen sulfide; Hg2+; L-histidine; Hesperetin; Hesperetin 3,7-Diglucuronide; Hesperetin 3-O-Glucuronide (Aglycone Of Hesperidin); Hesperetin 3-O-Sulfate; Hesperetin 3-O-Glucuronide 7-Sulfate; Hesperetin 7-O-Glucuronide (Aglycone Of Hesperidin); Hesperetin 7-O-Sulfate; Hesperetin 7-O-Glucuronide 3-Sulfate; ibuprofen-S; ibuprofen acyl glucuronide; L-isoleucine; Indomethacin; Indomethacin Glucuronide; Indinavir; Indanyl Glucuronide M1; Isosorbide 5-Mononitrate; Isosorbide 5-Mononitrate 2-Beta-D-Glucuronide; potassium; Ketoprofen (2-(3-Benzoylphenyl)Propionic Acid); Ketoprofen Glucuronide; D-lactate; L-lactate; L-leucine; Losartan-E3174/ losartan-M6; Losartan; Losartan-N1-glucuronide; Losartan-M4 (glucuronide derivative); Losartan-N2-glucuronide / Losartan-M7; L-lysine; Maltose; Maltohexaose.

Boundary reactions, extracellular space, both ways: maltotriose; D-Mannose; Midazolam; Midazolam Glucuronide; Midazolam-Glucuronide; D-Methionine; L-methionine; L-methionyl-L-alanine; L-methionine-R-sulfoxide; L-Methionine Sulfoxide; magnesium; Misonidazole; Misonidazole Glucuronide; Mn2+; D-Mannitol; Menaquinone 7; Menaquinone 8; Morphine; Morphine 3-Glucuronide; Morphine 6-Glucuronide; Metronidazole; Metronidazole Beta-D-Glucuronide; Sodium; Nicotinate; Nitrosochloramphenicol; Ammonium; Nisoldipine (M5); Nisoldipine (M5) Glucuronide; Norverapamil; Norverapamil Glucuronide; Nitrazepam, Benzalin, Neozepam; O2; O-Desmethylepigalantamine; O-Desmethylepigalantamine Glucuronide; O-Desmethylgalantamine; O-Desmethylgalantamine Glucuronide; Etravarine Monohydroxylated (M1, M2, M3); Etravarine Monohydroxylated Glucuronide (M7); P-Hydroxyphenobarbital; Phenobarbital O-Glucuronide; Ornithine; Lead; L-phenylalanine; Protoheme; p-hydroxyphenylpropionic acid; 3-(3-Hydroxyphenyl)Propionate Glucuronide; Phenacetin Glucuronide; hydrogenphosphate; (R)-Pantothenate; L-proline; Probenecid; Probenecid Acyl Beta-D-Glucuronide; Prontosil; Prontosil Glucuronide; Propranolol; Propranolol Glucuronide; Paroxetine Mi; Paroxetine Mii; Paroxetine Mii Glucuronide; Paroxetine Mi Glucuronide; Putrescine; pitavastatin; pitavastatin-glucuronide; pullulan (n=1200 repeat units, alpha-1,4 and alph-1,6 bounds); pravastatin; pravastatin glucuronide; Ubiquinone-8; R406; Lactam N-Glucuronide Of R406; R529; Glucuronide R529; Regorafenib; Repaglinide; Repaglinide Acyl-Beta-D-Glucuronide; D-ribose; Riboflavin; SKF 104557 (N-Despropyl Ropinirole); SKF 104557 Carbamyl Glucuronide; SKF 96990; SKF 96990 Glucuronide; Hydroxy Ropinirole; SKF 89124 Glucuronide; rosuvastatin; rosuvastatin-glucuronide; Salicin; Sb-611855 (Intermediate Of M3); Sb_Y (Intermediate Of M4); D-glucitol; SCH 488128; SCH 57871; SCH 57871 Glucuronide; L-serine; Nw 1689 (N-Dealkylated Safinamide); Nw 1689 Acyl Glucuronide; Sulfathiazole; Sulfathiazole Glucuronide; simvastatin-acyl-glucuronide; 2-Sulfamoylacetylphenol; 2-Sulfamoylacetylphenol Glucuronide; simvastatin dihydroxy acid form; SN-38; SN38 glucuronide; sulfate; Spermidine; Sulfinpyrazone; Sulfinpyrazone Glucuronide; Sulfinpyrazone Sulfone; Sulfinpyrazone Sulfone Glucuronide; Sitagliptin; Sitagliptin M3 (Ether Glucuronide Conjugate Of A Hydroxylated Derivative); Sitagliptin M4 (N-Carbomyl Glucuronide Conjugate); Succinate; Sucrose; N-(2-Methyl-3-Chlorophenyl)-Anthranilic Acid; Taurine; taurocholate; taurochenodeoxycholate; Taurodeoxycholic acid; Troglitazone; Troglitazone Glucuronide; Thiamin; L-threonine; thiomethyl-sulphoxide-conjugate-acetaminophen; Tolfenamic Acid; Tolfenamic Acid 1A; Tolfenamic Acid 1B; Tolfenamic Acid 1X; Tolfenamic Acid 2; Tolfenamic Acid 2A; Tolfenamic Acid 3; Tolfenamic Acid 4; N-(2-Hydroxymethyl-3-Chlorophenyl)-Anthranilic Acid; N-(2-Hydroxymethyl-3-Chloro-4-Hydroxyphenyl)-Anthranilic Acid; N-(2-Formyl-3-Chlorophenyl) Anthranilic Acid; N-(2-Methyl-3- Chloro-4-Hydroxyphenyl)-Anthranilic Acid; Tolfenamic Acid M4A; N-(2-Methyl-3-Chloro-5-Hydroxyphenyl)-Anthranilic Acid; Tolfenamic Acid M5A; Tolfenamic Acid M5B; N-(2-Carboxy-3-Chlorophenyl)-Anthranilic Acid; N-(2-Methyl-3-Chloro-4-Metoxyphenyl)-Anthranilic Acid; Telmisartan; Telmisartan Glucuronide; thiomethyl-conjugate-acetaminophen; Tolcapone; Tolcapone N-Acetyl Amino Metabolite; Tolcapone N-Acetyl Amino Glucuronide; Tolcapone Amine Derivative; Tolcapone Amine Glucuronide; Tolcapone 3-Beta-D-Glucuronide.

Boundary reactions, extracellular space, both ways: Tempol 1-O-Glucuronide And 4-O-Glucoside; Tempol 4-O-Glucoside; Tempol 4-O-Glucuronide; Tempol Hydroxylamine; Trehalose; L-tryptophan; thiomethyl-sulphoxide-acetaminophen-glucuronide; L-tyrosine; uracil; Urea; L-valine; Xanthine; Zinc.

Genes: SAG0344_RS113770, WP_001152975.1, SAG0344_RS114770, SAG0344_RS118200, SAG0344_RS115605, WP_000246611.1, SAG0344_RS111955, WP_000734875.1, SAG0344_RS119940, WP_000196869.1, gyrB, SAG0344_RS111450, QOR44_RS03030, dnaA, SAG0344_RS116080, SAG0344_RS114075, SAG0344_RS114370, SAG0344_RS112600, SAG0344_RS116000, SAG0344_RS118195, QOR44_RS07790, SAG0344_RS116650, WP_000609374.1, SAG0344_RS111675, SAG0344_RS111670, SAG0344_RS117180, SAG0344_RS121000, SAG0344_RS114675, SAG0344_RS118125, SAG0344_RS116770, SAG0344_RS114270, SAG0344_RS116645, WP_000221690.1, SAG0344_RS116075, SAG0344_RS117750, SAG0344_RS117660, SAG0344_RS117675, SAG0344_RS114465, SAG0344_RS117635, SAG0344_RS111185, SAG0344_RS115935, SAG0344_RS112375, SAG0344_RS113705, SAG0344_RS116135, SAG0344_RS116370, SAG0344_RS114980, SAG0344_RS117575, SAG0344_RS116285, SAG0344_RS111850, SAG0344_RS112605, fmt, SAG0344_RS113150, SAG0344_RS117715, SAG0344_RS113125, SAG0344_RS111260, SAG0344_RS117755, SAG0344_RS117670, SAG0344_RS116995, SAG0344_RS117680, SAG0344_RS117725, SAG0344_RS120235, SAG0344_RS111805, SAG0344_RS116020, SAG0344_RS117745, SAG0344_RS121050, SAG0344_RS120165, SAG0344_RS111775, SAG0344_RS116985, SAG0344_RS120545, SAG0344_RS120160, SAG0344_RS116365, SAG0344_RS113895, SAG0344_RS120225, SAG0344_RS117705, SAG0344_RS117185, SAG0344_RS117620, SAG0344_RS114475, SAG0344_RS112385, SAG0344_RS112240, SAG0344_RS114180, SAG0344_RS113095, SAG0344_RS116380, SAG0344_RS117700, SAG0344_RS117720, SAG0344_RS119930, SAG0344_RS116375, SAG0344_RS117665, SAG0344_RS117455, SAG0344_RS116400, SAG0344_RS117460, SAG0344_RS113340, SAG0344_RS117740, SAG0344_RS116990, SAG0344_RS117730, SAG0344_RS117630, SAG0344_RS117735, SAG0344_RS117380, SAG0344_RS117685, SAG0344_RS120285, SAG0344_RS117175, SAG0344_RS117695, SAG0344_RS118550, SAG0344_RS117655, SAG0344_RS119540, SAG0344_RS113100, SAG0344_RS112050, SAG0344_RS117710, SAG0344_RS114720, SAG0344_RS120540, SAG0344_RS116270, SAG0344_RS117690, SAG0344_RS113745, SAG0344_RS120375, SAG0344_RS113750, SAG0344_RS120310, SAG0344_RS113765, SAG0344_RS119945, rpoD, SAG0344_RS117625, SAG0344_RS118810, WP_000754611.1, SAG0344_RS113330, SAG0344_RS113325, SAG0344_RS118665